One subsystem of 1262989.0 (lanl/friendlyNets), a genome-scale metabolic model of Firmicutes bacterium CAG:94: 4 reactions and 1 gene.
The model file names no subsystems; reactions are grouped by the subsystem or pathway that their identifiers have in BiGG, VMH, KEGG or MetaCyc, so a group may be only a fragment of its pathway.

- H2O + GTP => Formate + H+ + 7,8-Dihydroneopterin 3'-triphosphate in the cytosol. GTP 7,8-8,9-dihydrolase (EC 3.5.4.16), encoded by CDD30447.1.
- 1-4-Dihydroxy-2-naphthoate + Farnesylfarnesylgeraniol => 2-Demethylmenaquinol 8 + CO2 + PPi in the cytosol. 1,4-dihydroxy-2-naphthoate octaprenyltransferase (EC 2.5.1.74), no gene assigned.
- S-Adenosyl-L-methionine + 2-Demethylmenaquinol 8 => S-Adenosyl-homocysteine + H+ + Menaquinol 8 in the cytosol. S-adenosylmethione:2-demthylmenaquinole methyltransferase (menaquinone 8) (EC 2.1.1.163), no gene assigned.
- S-Adenosyl-L-methionine + 2-Octaprenyl-3-methyl-5-hydroxy-6-methoxy-1,4-benzoquinone => S-Adenosyl-homocysteine + H+ + Ubiquinol-8 in the cytosol. 5-demethylubiquinone-8 methyltransferase (EC 2.1.1.64), no gene assigned.

Subsystem: superpathway of chorismate metabolism